# Nitrogen cycle - Nautilia sp. PV-1
KEGG pathway nap01310
Organism: Nautilia sp. PV-1 (Prokaryotes > Bacteria > Campylobacterota > Nautilia)
Derived from the reference map by orthology, which does not show that the pathway is active here.
Class: Pathway map

[Dissimilatory nitrate reduction, nitrate => ammonia (module M00530, partly present)]
1. Nitrate => Nitrite. Nitrite + Acceptor + H2O <=> Nitrate + Reduced acceptor (R00798, EC 1.7.99.-). Catalysed by nitrate reductase (cytochrome): C3L23_02905; nitrate reductase (cytochrome), electron transfer subunit: C3L23_02890. Alternatively: 2 Ferrocytochrome + Nitrate <=> 2 Ferricytochrome + Nitrite + H2O (R03071, EC 1.9.6.1). Catalysed by nitrate reductase (cytochrome): C3L23_02905.
2. Nitrite => Ammonia. Reaction R00787 or R05712. No gene is listed for this step.

[Further reactions]
  Hydroxylamine => Nitrite. Hydroxylamine + H2O + 4 Ferricytochrome c <=> Nitrite + 4 Ferrocytochrome c + 5 H+ (R10164, EC 1.7.2.6). Catalysed by hydroxylamine dehydrogenase: C3L23_06730.
